One subsystem of AGORA2 Klebsiella pneumoniae 540 1460, a genome-scale metabolic model of Klebsiella pneumoniae 540 1460, version 2.01: 9 reactions and 10 genes.
Reactions are grouped by the subsystem they have in other AGORA2 strains.

1. Ferrochelatase, Cytosol
   Fe2+ + Protoporphyrin -> 2 H+ + Protoheme  (cytoplasm)
   Genes: J053_RS03175

2. Heme O synthase, EC 2.5.1.-
   Farnesyl diphosphate + H2O + Protoheme -> Heme O + Diphosphate  (cytoplasm)
   Genes: J053_RS02835

3. glutamate-1-semialdehyde aminotransferase, EC 5.4.3.8
   L-Glutamate 1-semialdehyde <-> 5-Amino-4-oxopentanoate  (cytoplasm)
   Genes: J053_RS08245

4. Porphobilinogen Synthase, EC 4.2.1.24
   2 5-Amino-4-oxopentanoate -> 2 H2O + H+ + Porphobilinogen  (cytoplasm)
   Genes: J053_RS02455 or WP_002917672.1

5. Hydroxymethylbilane Synthase, EC 2.5.1.61, 4.3.1.8
   H2O + 4 Porphobilinogen -> Hydroxymethylbilane + 4 Ammonium  (cytoplasm)
   Genes: J053_RS21285

6. Uroporphyrinogen-Iii Synthase, EC 4.2.1.75
   Hydroxymethylbilane -> H2O + Uroporphyrinogen III  (cytoplasm)
   Genes: J053_RS21280 or WP_002883380.1

7. Uroporphyrinogen Decarboxylase (Uroporphyrinogen Iii), EC 4.1.1.37
   4 H+ + Uroporphyrinogen III -> 4 CO2 + Coproporphyrinogen III  (cytoplasm)
   Genes: J053_RS17170

8. Coproporphyrinogen Oxidase (O2 Required), EC 1.3.3.3
   Coproporphyrinogen III + 2 H+ + O2 -> 2 CO2 + 2 H2O + Protoporphyrinogen IX  (cytoplasm)
   Genes: J053_RS24705

9. uroporphyrinogen decarboxylase (uroporphyrinogen I), EC 4.1.1.37
   UroporphyrinogenI + 4 H+ -> 4 CO2 + Coproporphyrinogen I  (cytoplasm)
   Genes: J053_RS17170

Genes: J053_RS24705, J053_RS03175, J053_RS08245, J053_RS02835, J053_RS21285, J053_RS02455, WP_002917672.1, J053_RS21280, WP_002883380.1, J053_RS17170

Subsystem: Heme synthesis